One subsystem of 487215.4 (emmamglass/PATHGENN), a genome-scale metabolic model of Streptococcus pyogenes Alab49: 5 reactions and 3 genes.
The model file names no subsystems; reactions are grouped by the subsystem or pathway that their identifiers have in BiGG, VMH, KEGG or MetaCyc, so a group may be only a fragment of its pathway.
Identifiers like amyb:BKN51_26440 are KEGG genes, often of other species, which seem to stand in for this genome's matching genes.

- O2 + (+)-Limonene + NADPH + H+ => Limonene oxide + H2O + NADP in the cytosol. limonene,NADPH:oxygen oxidoreductase (EC 1.14.13.107), encoded by amyb:BKN51_26440.
- Limonene + NADH + O2 + H+ => (4S)-Limonene-1,2-epoxide + H2O + NAD in the cytosol. (S)-limonene,NADH:oxygen oxidoreductase (EC 1.14.13.107), encoded by amyb:BKN51_26440.
- NADH + O2 + H+ + (+)-Limonene => H2O + NAD + Limonene oxide in the cytosol. Limonene 1,2-Monooxygenase (EC 1.14.13.107), encoded by amyb:BKN51_26440.
- NADPH + O2 + H+ + Limonene => H2O + NADP + (4S)-Limonene-1,2-epoxide in the cytosol. (S)-limonene,NADPH:oxygen oxidoreductase (EC 1.14.13.107), encoded by amyb:BKN51_26440.
- (4S,7R)-4-Isopropenyl-7-methyl-2-oxo-oxepanone + H2O => (3S)-6-Hydroxy-3-isopropenyl-heptanoate + H+ in the cytosol. 4-isopropenyl-7-methyloxepan-2-one lactonohydrolase (EC 3.1.1.83), encoded by sequ:Q426_07040 or spz:M5005_Spy1069.

Genes: amyb:BKN51_26440, sequ:Q426_07040, spz:M5005_Spy1069

Subsystem: Limonene and pinene degradation